Recon4_BRCA (SysBioChalmers/EnzymeConstrained_humanModels): Thiamine metabolism
Organism: Homo sapiens
4 reactions and 3 genes.

reaction | equation | compartment | EC | gene rule | PMID
HMR_4206 | ATP + thiamin-PP => ADP + thiamin-PPP | cytosol | 2.7.6.2 | TPK1 | -
HMR_4207 | H2O + thiamin-PPP => Pi + thiamin-PP | cytosol | 3.6.1.28 | THTPA | -
HMR_4208 | H2O + thiamin-PP => Pi + thiamin-P | cytosol | 3.6.1.15 | NTPCR | -
HMR_8748 | H2O + thiamin-P => Pi + thiamin | cytosol | - | - | -

Genes: TPK1, THTPA, NTPCR